AGORA2 Escherichia coli ARS4 2123: Glycine, serine, alanine, and threonine metabolism
Organism: Escherichia coli ARS4 2123
23 reactions and 43 genes.

- L-aspartate + ATP -> 4-Phospho-L-aspartate + ADP in the cytosol. aspartate kinase, irreversible, encoded by 1005563.3.39.peg or 1005563.3.4319.peg or 1005563.3.4408.peg.
- L-Aspartate 4-semialdehyde + Nicotinamide adenine dinucleotide phosphate + hydrogenphosphate <-> 4-Phospho-L-aspartate + proton + Nicotinamide adenine dinucleotide phosphate - reduced in the cytosol. aspartate-semialdehyde dehydrogenase (EC 1.2.1.11), encoded by 1005563.3.2604_2.peg or 1005563.3.3767_2.peg.
- Choline sulfate + Water -> Choline + proton + sulfate in the cytosol. Choline sulfate sulfohydrolase (EC 3.1.6.6), encoded by ECARS42123_RS04045.
- Choline + Nicotinamide adenine dinucleotide -> betaine aldehyde + proton + Nicotinamide adenine dinucleotide - reduced in the cytosol. choline dehydrogenase (EC 1.1.1.-, 1.1.1.1), encoded by (WP_001159122.1 or ECARS42123_RS21210) or (ECARS42123_RS21115 or ECARS42123_RS03170 or ECARS42123_RS14855 or ECARS42123_RS01200 or WP_001314371.1 or ECARS42123_RS16195 or WP_001058802.1 or WP_000645206.1 or WP_000700787.1 or WP_000737363.1 or ECARS42123_RS04635).
- betaine aldehyde + Water + Nicotinamide adenine dinucleotide -> glycine betaine + 2 proton + Nicotinamide adenine dinucleotide - reduced in the cytosol. betaine-aldehyde dehydrogenase (EC 1.2.1.8), encoded by ECARS42123_RS21205.
- betaine aldehyde + Water + Nicotinamide adenine dinucleotide phosphate -> glycine betaine + 2 proton + Nicotinamide adenine dinucleotide phosphate - reduced in the cytosol. betaine-aldehyde dehydrogenase (EC 1.2.1.8), encoded by ECARS42123_RS21205.
- L-homoserine + Nicotinamide adenine dinucleotide <-> L-Aspartate 4-semialdehyde + proton + Nicotinamide adenine dinucleotide - reduced in the cytosol. homoserine dehydrogenase (NADH) (EC 1.1.1.3), encoded by 1005563.3.39_1.peg or 1005563.3.4319_1.peg.
- L-homoserine + Nicotinamide adenine dinucleotide phosphate <-> L-Aspartate 4-semialdehyde + proton + Nicotinamide adenine dinucleotide phosphate - reduced in the cytosol. homoserine dehydrogenase (NADPH) (EC 1.1.1.3), encoded by 1005563.3.39.peg or 1005563.3.4319.peg.
- ATP + L-homoserine -> ADP + proton + O-phosphonato-L-homoserine(2-) in the cytosol. homoserine kinase (EC 2.7.1.39), encoded by 1005563.3.40_6.peg.
- Water + O-phosphonato-L-homoserine(2-) -> hydrogenphosphate + L-threonine in the cytosol. Threonine Synthase (EC 4.2.3.1), encoded by 1005563.3.41.peg.
- L-threonine -> Acetaldehyde + Glycine in the cytosol. Threonine aldolase, encoded by 1005563.3.949.peg.
- Glycine + proton + Lipoylprotein -> S-Aminomethyldihydrolipoylprotein + Carbon dioxide in the cytosol. glycine-cleavage complex (EC 1.4.4.2), encoded by ECARS42123_RS07955.
- S-Aminomethyldihydrolipoylprotein + 5,6,7,8-Tetrahydrofolate -> Dihydrolipolprotein + 5,10-Methylenetetrahydrofolate + Ammonium in the cytosol. glycine cleavage complex (EC 2.1.2.10), encoded by (ECARS42123_RS07950 and ECARS42123_RS07945) or (ECARS42123_RS09865 or WP_001028626.1).
- Dihydrolipolprotein + Nicotinamide adenine dinucleotide -> proton + Lipoylprotein + Nicotinamide adenine dinucleotide - reduced in the cytosol. glycine-cleavage complex (EC 1.8.1.4), encoded by ECARS42123_RS22185 or (ECARS42123_RS07955 and ECARS42123_RS07950) or (unknown gene and ECARS42123_RS07950 and unknown gene).
- L-serine + 5,6,7,8-Tetrahydrofolate <-> Glycine + Water + 5,10-Methylenetetrahydrofolate in the cytosol. Glycine Hydroxymethyltransferase, Reversible (EC 2.1.2.1), encoded by 1005563.3.2920.peg.
- Acetyl-CoA + Glycine <-> L-2-amino-3-oxobutanoic acid + Coenzyme A in the cytosol. glycine C-acetyltransferase (EC 2.3.1.29), encoded by 1005563.3.3332_5.peg or 1005563.3.3970_4.peg.
- Nicotinamide adenine dinucleotide + L-threonine -> L-2-amino-3-oxobutanoic acid + proton + Nicotinamide adenine dinucleotide - reduced in the cytosol. L-threonine dehydrogenase (EC 1.1.1.103), encoded by 1005563.3.3969.peg.
- L-threonine -> 2-Oxobutanoate + Ammonium in the cytosol. L-Threonine Deaminase (EC 4.3.1.19), encoded by 1005563.3.3483_2.peg or 1005563.3.4157_3.peg.
- Water + proton + O-Carbamoyl-L-serine <-> Carbon dioxide + 2 Ammonium + Pyruvate in the cytosol. O-carbamoyl-L-serine ammonia-lyase (decarboxylating; pyruvate-forming), encoded by WP_000626404.1.
- 3-Phospho-D-glycerate + Nicotinamide adenine dinucleotide <-> 3-phosphonatooxypyruvate(3-) + proton + Nicotinamide adenine dinucleotide - reduced in the cytosol. 3-Phospho-D-glycerateNAD+ 2-oxidoreductase (EC 1.1.1.95), encoded by 1005563.3.3237.peg.
- 3-phosphonatooxypyruvate(3-) + L-glutamate -> 2-Oxoglutarate + O-Phospho-L-serine in the cytosol. Phosphoserine Transaminase (EC 2.6.1.52), encoded by 1005563.3.976_2.peg.
- Water + O-Phospho-L-serine -> hydrogenphosphate + L-serine in the cytosol. Phosphoserine Phosphatase (L-Serine) (EC 3.1.3.3), encoded by 1005563.3.21_4.peg.
- D-serine -> Ammonium + Pyruvate in the cytosol. d_Serine deaminase (EC 4.3.1.18), encoded by WP_000426397.1 or ECARS42123_RS10440.

Genes: 1005563.3.2604_2.peg, 1005563.3.3767_2.peg, 1005563.3.39.peg, 1005563.3.4319.peg, 1005563.3.4408.peg, ECARS42123_RS21205, WP_001159122.1, ECARS42123_RS21210, ECARS42123_RS21115, ECARS42123_RS03170, ECARS42123_RS14855, ECARS42123_RS01200, WP_001314371.1, ECARS42123_RS16195, WP_001058802.1, WP_000645206.1, WP_000700787.1, WP_000737363.1, ECARS42123_RS04635, ECARS42123_RS04045, ECARS42123_RS07955, ECARS42123_RS07950, ECARS42123_RS07945, ECARS42123_RS09865, WP_001028626.1, ECARS42123_RS22185, 1005563.3.2920.peg, 1005563.3.3332_5.peg, 1005563.3.3970_4.peg, 1005563.3.39_1.peg, 1005563.3.4319_1.peg, 1005563.3.40_6.peg, WP_000626404.1, 1005563.3.3237.peg, 1005563.3.976_2.peg, 1005563.3.21_4.peg, WP_000426397.1, ECARS42123_RS10440, 1005563.3.949.peg, 1005563.3.3969.peg, 1005563.3.3483_2.peg, 1005563.3.4157_3.peg, 1005563.3.41.peg